Transport, ABC system in an organism or community that the file does not name
Subsystem of SRR9220622.asm1 (Gibbons-Lab/2021_microbiome_course_data), a genome-scale metabolic model of an organism or community that the file does not name. It holds 24 reactions and 29 genes.
The model file names no subsystems; reactions are grouped by the subsystem or pathway that their identifiers have in BiGG, VMH, KEGG or MetaCyc, so a group may be only a fragment of its pathway.

reaction | equation | compartment | EC | gene rule | PMID
4ABUTabcpp: GABA transport via ABC system  periplasm | 4-Aminobutanoate [periplasm] + ATP [cytosol] + H2O [cytosol] → 4-Aminobutanoate [cytosol] + ADP [cytosol] + H+ [cytosol] + Phosphate [cytosol] | several | - | k141_115_35 and k141_518_34 and k141_538_86 | -
ALAGLUabcpp: L Alaninylglutamate  LalaLglu  transport via ABC system  periplasm | L-alanine-L-glutamate [periplasm] + ATP [cytosol] + H2O [cytosol] → L-alanine-L-glutamate [cytosol] + ADP [cytosol] + H+ [cytosol] + Phosphate [cytosol] | several | - | k141_172_3 and k141_172_4 and k141_172_5 and k141_172_6 and k141_172_8 | -
ALAHISabcpp: L Alaninylhistidine  Ala His  transport via ABC system  periplasm | L alaninylhistidine [periplasm] + ATP [cytosol] + H2O [cytosol] → ADP [cytosol] + L alaninylhistidine [cytosol] + H+ [cytosol] + Phosphate [cytosol] | several | - | k141_172_3 and k141_172_4 and k141_172_5 and k141_172_6 and k141_172_8 | -
ALALEUabcpp: L Alaninylleucine  Ala Leu  transport via ABC system  periplasm | L alaninylleucine [periplasm] + ATP [cytosol] + H2O [cytosol] → ADP [cytosol] + L alaninylleucine [cytosol] + H+ [cytosol] + Phosphate [cytosol] | several | - | k141_172_3 and k141_172_4 and k141_172_5 and k141_172_6 and k141_172_8 | -
ALATHRabcpp: L Alaninylthreonine  Ala thr  transport via ABC system  periplasm | L alaninylthreonine [periplasm] + ATP [cytosol] + H2O [cytosol] → ADP [cytosol] + L alaninylthreonine [cytosol] + H+ [cytosol] + Phosphate [cytosol] | several | - | k141_172_3 and k141_172_4 and k141_172_5 and k141_172_6 and k141_172_8 | -
ALATRPabcpp: L Alaninyltryptophan  Ala Trp  transport via ABC system  periplasm | L alaninyltryptophan [periplasm] + ATP [cytosol] + H2O [cytosol] → ADP [cytosol] + L alaninyltryptophan [cytosol] + H+ [cytosol] + Phosphate [cytosol] | several | - | k141_172_3 and k141_172_4 and k141_172_5 and k141_172_6 and k141_172_8 | -
CARNabcpp: Carnosine transport via ABC system  periplasm | ATP [cytosol] + L-Carnosine [periplasm] + H2O [cytosol] → ADP [cytosol] + L-Carnosine [cytosol] + H+ [cytosol] + Phosphate [cytosol] | several | - | k141_172_3 and k141_172_4 and k141_172_5 and k141_172_6 and k141_172_8 | -
DMGLYBabcpp: Glycine betaine transport via ABC system  periplasm | ATP [cytosol] + N,N-Dimethylglycine [periplasm] + H2O [cytosol] → ADP [cytosol] + N,N-Dimethylglycine [cytosol] + H+ [cytosol] + Phosphate [cytosol] | several | - | k141_123_6 and k141_123_7 | -
DORNabcpp: D Ornithine transport via ABC system  periplasm | ATP [cytosol] + H2O [cytosol] + D-Ornithine [periplasm] → ADP [cytosol] + H+ [cytosol] + D-Ornithine [cytosol] + Phosphate [cytosol] | several | - | k141_50_61 and k141_50_62 and k141_50_63 and k141_538_91 | -
DVALabcpp: D valine transport via ABC system  periplasm | ATP [cytosol] + H2O [cytosol] + D Valine [periplasm] → ADP [cytosol] + H+ [cytosol] + Phosphate [cytosol] + D Valine [cytosol] | several | - | k141_460_116 and k141_460_117 and k141_460_118 and k141_460_119 and k141_460_122 | -
GLYGLNabcpp: L Glycinylglutamine  Gly Gln  transport via ABC system  periplasm | ATP [cytosol] + L glycinylglutamine [periplasm] + H2O [cytosol] → ADP [cytosol] + L glycinylglutamine [cytosol] + H+ [cytosol] + Phosphate [cytosol] | several | - | k141_172_3 and k141_172_4 and k141_172_5 and k141_172_6 and k141_172_8 | -
GLYGLUabcpp: L Glycinylglutamate  Gly Glu  transport via ABC system  periplasm | ATP [cytosol] + L glycinylglutamate [periplasm] + H2O [cytosol] → ADP [cytosol] + L glycinylglutamate [cytosol] + H+ [cytosol] + Phosphate [cytosol] | several | - | k141_172_3 and k141_172_4 and k141_172_5 and k141_172_6 and k141_172_8 | -
GLYGLYabcpp: L Glycinilglycine  Gly Gly  transport via ABC system  periplasm | ATP [cytosol] + Glycylglycine [periplasm] + H2O [cytosol] → ADP [cytosol] + Glycylglycine [cytosol] + H+ [cytosol] + Phosphate [cytosol] | several | - | k141_172_3 and k141_172_4 and k141_172_5 and k141_172_6 and k141_172_8 | -
GLYMETabcpp: L Glycinylmethionine  Gly Met  transport via ABC system  periplasm | ATP [cytosol] + L Glycinylmethionine [periplasm] + H2O [cytosol] → ADP [cytosol] + L Glycinylmethionine [cytosol] + H+ [cytosol] + Phosphate [cytosol] | several | - | k141_172_3 and k141_172_4 and k141_172_5 and k141_172_6 and k141_172_8 | -
GLYPHEabcpp: L Glycinilphenylalanin  Gly Phe  transport via ABC system  periplasm | ATP [cytosol] + Glycylphenylalanine [periplasm] + H2O [cytosol] → ADP [cytosol] + Glycylphenylalanine [cytosol] + H+ [cytosol] + Phosphate [cytosol] | several | - | k141_172_3 and k141_172_4 and k141_172_5 and k141_172_6 and k141_172_8 | -
GLYSERabcpp: L Glycinylserine  Gly Ser  transport via ABC system  periplasm | ATP [cytosol] + L glycinylserine [periplasm] + H2O [cytosol] → ADP [cytosol] + L glycinylserine [cytosol] + H+ [cytosol] + Phosphate [cytosol] | several | - | k141_172_3 and k141_172_4 and k141_172_5 and k141_172_6 and k141_172_8 | -
HISGLYabcpp: L Histidinylglycine  His Gly  transport via ABC system  periplasm | ATP [cytosol] + H2O [cytosol] + L histidinylglycine [periplasm] → ADP [cytosol] + H+ [cytosol] + L histidinylglycine [cytosol] + Phosphate [cytosol] | several | - | k141_172_3 and k141_172_4 and k141_172_5 and k141_172_6 and k141_172_8 | -
HISHISabcpp: L Histidinylhistidine  His His  transport via ABC system  periplasm | ATP [cytosol] + H2O [cytosol] + L histidinylhistidine [periplasm] → ADP [cytosol] + H+ [cytosol] + L histidinylhistidine [cytosol] + Phosphate [cytosol] | several | - | k141_172_3 and k141_172_4 and k141_172_5 and k141_172_6 and k141_172_8 | -
LEULEUabcpp: L leucylleucine  leuleu  transport via ABC system  periplasm | ATP [cytosol] + H2O [cytosol] + Leucylleucine [periplasm] → ADP [cytosol] + H+ [cytosol] + Leucylleucine [cytosol] + Phosphate [cytosol] | several | - | k141_172_3 and k141_172_4 and k141_172_5 and k141_172_6 and k141_172_8 | -
PACALtabcpp: Phenylacetaldehyde transport via ABC system  periplasm | ATP [cytosol] + H2O [cytosol] + Phenylacetaldehyde [periplasm] → ADP [cytosol] + H+ [cytosol] + Phenylacetaldehyde [cytosol] + Phosphate [cytosol] | several | - | k141_209_84 | -
PEAtabcpp: Phenyl ethylamine transport via ABC system  periplasm | ATP [cytosol] + H2O [cytosol] + Phenethylamine [periplasm] → ADP [cytosol] + H+ [cytosol] + Phenethylamine [cytosol] + Phosphate [cytosol] | several | - | k141_209_84 | -
SHEME2abcpp: Siroheme transport via ABC system  periplasm to cytosol | ATP [cytosol] + H2O [cytosol] + Siroheme [periplasm] → ADP [cytosol] + H+ [cytosol] + Phosphate [cytosol] + Siroheme [cytosol] | several | - | k141_284_6 and k141_450_23 and k141_450_27 and k141_450_28 | -
UREAabcpp: Urea transport via ABC system (periplasm) | ATP [cytosol] + H2O [cytosol] + Urea [periplasm] → ADP [cytosol] + H+ [cytosol] + Phosphate [cytosol] + Urea [cytosol] | several | - | k141_460_116 and k141_460_117 and k141_460_119 | -
pentso3abcpp: Pentanesulfonate transport via ABC system  periplasm | ATP [cytosol] + H2O [cytosol] + Pentanesulfonate [periplasm] → ADP [cytosol] + H+ [cytosol] + Pentanesulfonate [cytosol] + Phosphate [cytosol] | several | - | (k141_209_62 and k141_209_64 and k141_209_65) or (k141_209_64 and k141_380_3 and k141_380_4) | -

Genes: k141_115_35, k141_518_34, k141_538_86, k141_172_3, k141_172_4, k141_172_5, k141_172_6, k141_172_8, k141_123_6, k141_123_7, k141_50_61, k141_50_62, k141_50_63, k141_538_91, k141_460_116, k141_460_117, k141_460_118, k141_460_119, k141_460_122, k141_209_84, k141_284_6, k141_450_23, k141_450_27, k141_450_28, k141_209_62, k141_209_64, k141_209_65, k141_380_3, k141_380_4